Lactobacillus sakei subsp sakei DSM 20017 JCM 1157 (complicatedZ/CGP): ROS detoxification
Organism: an organism or community that the file does not name
3 reactions and 4 genes.

1. Superoxide Dismutase, EC 1.15.1.1
   2 H+ + 2 superoxide -> Hydrogen peroxide + O2  (cytosol)
   Genes: LEUCM_RS07700
   KEGG R00275; MetaNetX MNXR104498

2. hydrogen peroxide reductase (thioredoxin), EC 1.11.1.7
   Hydrogen peroxide + Reduced thioredoxin -> 2 H2O + Oxidized thioredoxin  (cytosol)
   Genes: LEUCM_RS00510 or LEUCM_RS01385
   MetaNetX MNXR84323

3. Hydrogen-Peroxide:Hydrogen-Peroxide Oxidoreductase Ec:1.11.1.6
   2 Hydrogen peroxide -> 2 H2O + O2  (cytosol)
   Genes: LEUCM_RS01770
   MetaNetX MNXR1045